One subsystem of Gut microbiome atlas model msp_1111, a genome-scale metabolic model of [Clostridium] sp. CAG:568 (metagenomic species pangenome msp_1111): 4 reactions.
The model file names no subsystems; reactions are grouped by the subsystem or pathway that their identifiers have in BiGG, VMH, KEGG or MetaCyc, so a group may be only a fragment of its pathway.

1. 2-Amino-4-hydroxy-6-hydroxymethyl-7,8-dihydropteridine:4-, EC 2.5.1.15
   ABEE + 6-hydroxymethyl dihydropterin => H2O + Dihydropteroate  (cytosol)

2. ATP:2-amino-4-hydroxy-6-hydroxymethyl-7,8-dihydropteridine, EC 2.7.6.3
   ATP + 6-hydroxymethyl dihydropterin => AMP + 2-Amino-4-hydroxy-6-hydroxymethyl-7-8-dihydropteridinediphosphate  (cytosol)

3. 2-Amino-4-hydroxy-6-hydroxymethyl-7,8-dihydropteridine-, EC 2.5.1.15
   ABEE + 2-Amino-4-hydroxy-6-hydroxymethyl-7-8-dihydropteridinediphosphate => PPi + Dihydropteroate  (cytosol)

4. 2-Amino-4-hydroxy-6-(erythro-1,2,3-trihydroxypropyl), EC 3.1.3.1
   3 H2O + 7,8-Dihydroneopterin 3'-triphosphate => 3 Phosphate + 3 H+ + Dihydroneopterin  (cytosol)

Subsystem: Folate biosynthesis